# Nucleotide metabolism - Chenggangzhangella methanolivorans
KEGG pathway cmet01232
Organism: Chenggangzhangella methanolivorans (Prokaryotes > Bacteria > Alphaproteobacteria > Chenggangzhangella)
Projected from a reference pathway through KEGG orthologs, so not all of it need apply to this organism.
Only part of this genome's gene assignments is listed here.
Class: Pathway map

[Guanine ribonucleotide biosynthesis, IMP => GDP,GTP (module M00050, complete in this genome)]
(1) IMP => Xanthosine 5'-phosphate. IMP + NAD+ + H2O <=> Xanthosine 5'-phosphate + NADH + H+ (R01130, EC 1.1.1.205). Catalysed by IMP dehydrogenase: guaB (K6K41_23700).
(2) Xanthosine 5'-phosphate => GMP. ATP + Xanthosine 5'-phosphate + Ammonia <=> AMP + Diphosphate + GMP (R01230, EC 6.3.5.2). Catalysed by GMP synthase (glutamine-hydrolysing): guaA (K6K41_23730). Alternatively: ATP + Xanthosine 5'-phosphate + L-Glutamine + H2O <=> AMP + Diphosphate + GMP + L-Glutamate (R01231, EC 6.3.5.2). Catalysed by GMP synthase (glutamine-hydrolysing): guaA.
(3) GMP <=> GDP. ATP + GMP <=> ADP + GDP (R00332, EC 2.7.4.8). Catalysed by guanylate kinase: gmk (K6K41_23985).
(4) GDP <=> GTP. ATP + GDP <=> ADP + GTP (R00330, EC 2.7.4.6). Catalysed by nucleoside-diphosphate kinase: ndk (K6K41_26385).

[Adenine ribonucleotide degradation, AMP => Urate (module M00958, complete in this genome)]
(1) AMP => IMP. Reaction R00181.
(2) IMP => Inosine. IMP + H2O <=> Inosine + Orthophosphate (R01126, EC 3.1.3.5). Catalysed by 5'/3'-nucleotidase: surE (K6K41_25830).
(3) From the substrate of step 1: AMP => Adenosine. AMP + H2O <=> Adenosine + Orthophosphate (R00183, EC 3.1.3.5). Catalysed by 5'/3'-nucleotidase: surE.
(4) Adenosine => Inosine. Adenosine + H2O <=> Inosine + Ammonia (R01560, EC 3.5.4.4). Catalysed by purine-nucleoside/S-methyl-5'-thioadenosine phosphorylase / adenosine deaminase: pgeF (K6K41_07510).
(5) Inosine <=> Hypoxanthine. Inosine + Orthophosphate <=> Hypoxanthine + alpha-D-Ribose 1-phosphate (R01863, EC 2.4.2.1). Catalysed by purine-nucleoside/S-methyl-5'-thioadenosine phosphorylase / adenosine deaminase: pgeF.
(6) Hypoxanthine => Xanthine. Hypoxanthine + NAD+ + H2O <=> Xanthine + NADH + H+ (R01768, EC 1.17.1.4). Catalysed by xanthine dehydrogenase YagR molybdenum-binding subunit: K6K41_06035; xanthine dehydrogenase YagS FAD-binding subunit: K6K41_06040; xanthine dehydrogenase YagT iron-sulfur-binding subunit: K6K41_06045, K6K41_19690, K6K41_27550.
(7) Xanthine => Urate. Xanthine + NAD+ + H2O <=> Urate + NADH + H+ (R02103, EC 1.17.1.4). Catalysed by xanthine dehydrogenase YagR molybdenum-binding subunit: K6K41_06035; xanthine dehydrogenase YagS FAD-binding subunit: K6K41_06040; xanthine dehydrogenase YagT iron-sulfur-binding subunit: K6K41_06045, K6K41_19690, K6K41_27550.

[Adenine ribonucleotide biosynthesis, IMP => ADP,ATP (module M00049, complete in this genome)]
(1) IMP => N6-(1,2-Dicarboxyethyl)-AMP. GTP + IMP + L-Aspartate <=> GDP + Orthophosphate + N6-(1,2-Dicarboxyethyl)-AMP (R01135, EC 6.3.4.4). Catalysed by adenylosuccinate synthase: K6K41_14975.
(2) N6-(1,2-Dicarboxyethyl)-AMP => AMP. N6-(1,2-Dicarboxyethyl)-AMP <=> Fumarate + AMP (R01083, EC 4.3.2.2). Catalysed by adenylosuccinate lyase: purB (K6K41_20905).
(3) AMP <=> ADP. ATP + AMP <=> 2 ADP (R00127, EC 2.7.4.3). Catalysed by adenylate kinase: K6K41_01220.
(4) ADP <=> ATP. ATP + NDP <=> ADP + Nucleoside triphosphate (R00331, EC 2.7.4.6). Catalysed by nucleoside-diphosphate kinase: ndk.

[Pyrimidine deoxyribonucleotide biosynthesis, UDP => dTTP (module M00938, partly present)]
(1) UDP <=> dUDP. Reaction R02018.
(2) dUDP <=> dUTP. ATP + dUDP <=> ADP + dUTP (R02331, EC 2.7.4.6). Catalysed by nucleoside-diphosphate kinase: ndk.
(3) dUTP => dUMP. dUTP + H2O <=> dUMP + Diphosphate (R02100, EC 3.6.1.23). Catalysed by dUTP diphosphatase: dut (K6K41_14200).
(4) dUMP => dTMP. dUMP + 5,10-Methylenetetrahydrofolate <=> Dihydrofolate + dTMP (R02101, EC 2.1.1.45). Catalysed by thymidylate synthase: K6K41_03215.
(5) dTMP => dTDP. ATP + dTMP <=> ADP + dTDP (R02094, EC 2.7.4.9). Catalysed by dTMP kinase: tmk (K6K41_26690).
(6) dTDP <=> dTTP. ATP + dTDP <=> ADP + dTTP (R02093, EC 2.7.4.6). Catalysed by nucleoside-diphosphate kinase: ndk.

[Deoxyribonucleotide biosynthesis, ADP/GDP/CDP/UDP => dATP/dGTP/dCTP/dUTP (module M00053, partly present)]
(1) ADP => dADP. Reaction R02017.
(2) dADP <=> dATP. ATP + dADP <=> ADP + dATP (R01137, EC 2.7.4.6). Catalysed by nucleoside-diphosphate kinase: ndk.
(3) New starting compound: GDP => dGDP. Reaction R02019.
(4) dGDP <=> dGTP. ATP + dGDP <=> ADP + dGTP (R01857, EC 2.7.4.6). Catalysed by nucleoside-diphosphate kinase: ndk.
(5) New starting compound: CDP => dCDP. Reaction R02024.
(6) dCDP <=> dCTP. ATP + dCDP <=> ADP + dCTP (R02326, EC 2.7.4.6). Catalysed by nucleoside-diphosphate kinase: ndk.
(7) New starting compound: UDP <=> dUDP. Reaction R02018.
(8) dUDP <=> dUTP. Reaction R02331 (ndk), as in step 2 of module M00938.

[Pyrimidine ribonucleotide biosynthesis, UMP => UDP/UTP,CDP/CTP (module M00052, partly present)]
(1) UMP <=> UDP. ATP + UMP <=> ADP + UDP (R00158, EC 2.7.4.22). Catalysed by uridylate kinase: pyrH (K6K41_24860).
(2) UDP <=> UTP. ATP + UDP <=> ADP + UTP (R00156, EC 2.7.4.6). Catalysed by nucleoside-diphosphate kinase: ndk.
(3) UTP => CTP. Reaction R00571 or R00573.
(4) CTP <=> CDP. ATP + CDP <=> ADP + CTP (R00570, EC 2.7.4.6). Catalysed by nucleoside-diphosphate kinase: ndk.

[Guanine ribonucleotide degradation, GMP => Urate (module M00959, partly present)]
(1) GMP => Guanosine. GMP + H2O <=> Guanosine + Orthophosphate (R01227, EC 3.1.3.5). Catalysed by 5'/3'-nucleotidase: surE.
(2) Guanosine <=> Guanine. Guanosine + Orthophosphate <=> Guanine + alpha-D-Ribose 1-phosphate (R02147, EC 2.4.2.1). Catalysed by purine-nucleoside/S-methyl-5'-thioadenosine phosphorylase / adenosine deaminase: pgeF.
(3) Guanine => Xanthine. Reaction R01676.
(4) Xanthine => Urate. Reaction R02103 (K6K41_06035, K6K41_06040, K6K41_06045, K6K41_19690, K6K41_27550), as in step 7 of module M00958.

[Further reactions]
  Adenine => Hypoxanthine. Adenine + H2O <=> Hypoxanthine + Ammonia (R01244, EC 3.5.4.2). Catalysed by adenine deaminase: ade (K6K41_27410).
  Hypoxanthine => IMP. IMP + Diphosphate <=> Hypoxanthine + 5-Phospho-alpha-D-ribose 1-diphosphate (R01132, EC 2.4.2.8). Catalysed by hypoxanthine phosphoribosyltransferase: hpt (K6K41_11920).
  dGMP => Deoxyguanosine. dGMP + H2O <=> Deoxyguanosine + Orthophosphate (R01968, EC 3.1.3.5, 3.1.3.89). Catalysed by 5'/3'-nucleotidase: surE; 5'-nucleotidase: K6K41_04655, K6K41_22795.
  Guanine => GMP. GMP + Diphosphate <=> Guanine + 5-Phospho-alpha-D-ribose 1-diphosphate (R01229, EC 2.4.2.8). Catalysed by hypoxanthine phosphoribosyltransferase: hpt.
  dGMP <=> dGDP. ATP + dGMP <=> ADP + dGDP (R02090, EC 2.7.4.8). Catalysed by guanylate kinase: gmk.
  Cytosine => Uracil. Cytosine + H2O <=> Uracil + Ammonia (R00974, EC 3.5.4.1). Catalysed by cytosine/creatinine deaminase: K6K41_00105, K6K41_17955.
  Uracil => UMP. UMP + Diphosphate <=> Uracil + 5-Phospho-alpha-D-ribose 1-diphosphate (R00966, EC 2.4.2.9). Catalysed by uracil phosphoribosyltransferase: upp (K6K41_13710).
  UMP => Uridine. UMP + H2O <=> Uridine + Orthophosphate (R00963, EC 3.1.3.5). Catalysed by 5'/3'-nucleotidase: surE.
  CMP => Cytidine. CMP + H2O <=> Cytidine + Orthophosphate (R00511, EC 3.1.3.5). Catalysed by 5'/3'-nucleotidase: surE.
  CMP <=> CDP. ATP + CMP <=> ADP + CDP (R00512, EC 2.7.4.25). Catalysed by CMP/dCMP kinase: cmk (K6K41_06785).
  Cytidine => Uridine. Cytidine + H2O <=> Uridine + Ammonia (R01878, EC 3.5.4.5). Catalysed by cytidine deaminase: K6K41_13695.
  dUMP => dUDP. ATP + dUMP <=> ADP + dUDP (R02098, EC 2.7.4.9). Catalysed by dTMP kinase: tmk.
  dUMP => Deoxyuridine. dUMP + H2O <=> Deoxyuridine + Orthophosphate (R02102, EC 3.1.3.5, 3.1.3.89). Catalysed by 5'/3'-nucleotidase: surE; 5'-nucleotidase: K6K41_04655, K6K41_22795.
  dCMP => Deoxycytidine. dCMP + H2O <=> Deoxycytidine + Orthophosphate (R01664, EC 3.1.3.5, 3.1.3.89). Catalysed by 5'/3'-nucleotidase: surE; 5'-nucleotidase: K6K41_04655, K6K41_22795.
  dCMP <=> dCDP. ATP + dCMP <=> ADP + dCDP (R01665, EC 2.7.4.25). Catalysed by CMP/dCMP kinase: cmk.
  Deoxycytidine => Deoxyuridine. Deoxycytidine + H2O <=> Deoxyuridine + Ammonia (R02485, EC 3.5.4.5). Catalysed by cytidine deaminase: K6K41_13695.
  dCTP => dUTP. dCTP + H2O <=> dUTP + Ammonia (R02325, EC 3.5.4.13). Catalysed by dCTP deaminase: K6K41_05580.
  dTMP => Thymidine. dTMP + H2O <=> Thymidine + Orthophosphate (R01569, EC 3.1.3.5, 3.1.3.89). Catalysed by 5'/3'-nucleotidase: surE; 5'-nucleotidase: K6K41_04655, K6K41_22795.
  Thymidine <=> Thymine. Thymidine + Orthophosphate <=> Thymine + 2-Deoxy-D-ribose 1-phosphate (R01570, EC 2.4.2.4). Catalysed by thymidine phosphorylase: deoA (K6K41_13700).
  dTTP => dTMP. dTTP + H2O <=> dTMP + Diphosphate (R11323, EC 3.6.1.9). Catalysed by nucleoside triphosphate diphosphatase: mazG (K6K41_26655).
  Adenosine <=> Adenine. Adenosine + Orthophosphate <=> Adenine + alpha-D-Ribose 1-phosphate (R01561, EC 2.4.2.1). Catalysed by purine-nucleoside/S-methyl-5'-thioadenosine phosphorylase / adenosine deaminase: pgeF.
  Xanthine => Xanthosine 5'-phosphate. Xanthosine 5'-phosphate + Diphosphate <=> Xanthine + 5-Phospho-alpha-D-ribose 1-diphosphate (R02142, EC 2.4.2.8). Catalysed by hypoxanthine phosphoribosyltransferase: hpt.
  Xanthosine 5'-phosphate => Xanthosine. Xanthosine 5'-phosphate + H2O <=> Xanthosine + Orthophosphate (R02719, EC 3.1.3.5). Catalysed by 5'/3'-nucleotidase: surE.
  ATP => AMP. ATP + H2O <=> AMP + Diphosphate (R00087, EC 3.6.1.9). Catalysed by nucleoside triphosphate diphosphatase: mazG.
  GTP => GMP. GTP + H2O <=> GMP + Diphosphate (R00426, EC 3.6.1.9). Catalysed by nucleoside triphosphate diphosphatase: mazG.
  UTP => UMP. UTP + H2O <=> UMP + Diphosphate (R00662, EC 3.6.1.9). Catalysed by nucleoside triphosphate diphosphatase: mazG.
  CTP => CMP. CTP + H2O <=> CMP + Diphosphate (R00515, EC 3.6.1.9). Catalysed by nucleoside triphosphate diphosphatase: mazG.
  dIDP <=> dITP. ATP + dIDP <=> ADP + dITP (R03530, EC 2.7.4.6). Catalysed by nucleoside-diphosphate kinase: ndk.
  2'-Deoxyinosine 5'-phosphate => Deoxyinosine. 2'-Deoxyinosine 5'-phosphate + H2O <=> Deoxyinosine + Orthophosphate (R12958, EC 3.1.3.5, 3.1.3.89). Catalysed by 5'/3'-nucleotidase: surE; 5'-nucleotidase: K6K41_04655, K6K41_22795.
  IDP <=> ITP. ATP + IDP <=> ADP + ITP (R00722, EC 2.7.4.6). Catalysed by nucleoside-diphosphate kinase: ndk.
  dAMP <=> dADP. ATP + dAMP <=> ADP + dADP (R01547, EC 2.7.4.3). Catalysed by adenylate kinase: K6K41_01220.
  dAMP => Deoxyadenosine. dAMP + H2O <=> Deoxyadenosine + Orthophosphate (R02088, EC 3.1.3.5, 3.1.3.89). Catalysed by 5'/3'-nucleotidase: surE; 5'-nucleotidase: K6K41_04655, K6K41_22795.

[Modules complete in this genome]
  Adenine ribonucleotide biosynthesis, IMP => ADP,ATP (M00049)
  Guanine ribonucleotide biosynthesis, IMP => GDP,GTP (M00050)
  Adenine ribonucleotide degradation, AMP => Urate (M00958)
